AGORA2 Bacillus atrophaeus ATCC 49822 1: Fatty acid synthesis (part 2 of 2)
Organism: Bacillus atrophaeus ATCC 49822 1
149 reactions and 34 genes.

80. 12mttritec2eACP[c][e]:nad[c]P+ oxidoreductase (A-specific) (EAR12M13), EC 1.3.1.10
   12-methyl-trans-tridec-2-enoyl-ACP + proton + Nicotinamide adenine dinucleotide phosphate - reduced → 12-methyl-tridecanoyl-ACP + Nicotinamide adenine dinucleotide phosphate  (cytosol)
   Genes: g.3133.peg.3140

81. 12-methyl-tridecanoyl-ACPmalonyl-[acyl-carrier-protein] C-acyltransferase (decarboxylating) (3OAS12M13), EC 2.3.1.41
   12-methyl-tridecanoyl-ACP + proton + Malonyl-[acyl-carrier protein] → 14-methyl-3-oxo-pentadecanoyl-ACP + acyl carrier protein + Carbon dioxide  (cytosol)
   Genes: (g.3133.peg.2873 or g.3133.peg.2258) and (g.3133.peg.2567 or g.3133.peg.1521 or g.3133.peg.2626)

82. 14-methyl-3-oxo-pentadecanoyl-ACPNADP+ oxidoreductase (3OAR14M15), EC 1.1.1.100
   14-methyl-3-oxo-pentadecanoyl-ACP + proton + Nicotinamide adenine dinucleotide phosphate - reduced ⇌ 14-methyl-3-hydroxy-pentadecanoyl-ACP + Nicotinamide adenine dinucleotide phosphate  (cytosol)
   Genes: g.3133.peg.3732 or g.3133.peg.504 or g.3133.peg.1377 or g.3133.peg.1033 or g.3133.peg.971 or g.3133.peg.2915

83. 12-methyl-trans-tridec-2-enoyl-ACPNAD+ oxidoreductase (A-specific) (EAR12M13x), EC 1.3.1.9
   12-methyl-trans-tridec-2-enoyl-ACP + proton + Nicotinamide adenine dinucleotide - reduced → 12-methyl-tridecanoyl-ACP + Nicotinamide adenine dinucleotide  (cytosol)
   Genes: g.3133.peg.2951

84. enoyl-[acyl-carrier-protein] reductase (NADH) (n-C14:0) (EAR140x), EC 1.3.1.9
   proton + Nicotinamide adenine dinucleotide - reduced + trans-Tetradec-2-enoyl-[acyl-carrier protein] → Myristoyl-ACP (n-C14:0ACP) + Nicotinamide adenine dinucleotide  (cytosol)
   Genes: g.3133.peg.2951

85. 3-oxoacyl-[acyl-carrier-protein] synthase (n-C16:0) (3OAS160), EC 2.3.1.41
   proton + Malonyl-[acyl-carrier protein] + Myristoyl-ACP (n-C14:0ACP) → 3-Oxohexadecanoyl-[acyl-carrier protein] + acyl carrier protein + Carbon dioxide  (cytosol)
   Genes: (g.3133.peg.2626 or g.3133.peg.1521 or g.3133.peg.2567) and (g.3133.peg.2258 or g.3133.peg.2873)

86. 3-oxoacyl-[acyl-carrier-protein] reductase (n-C16:0) (3OAR160), EC 1.1.1.100
   3-Oxohexadecanoyl-[acyl-carrier protein] + proton + Nicotinamide adenine dinucleotide phosphate - reduced ⇌ R-3-hydroxypalmitoyl-[acyl-carrier protein] + Nicotinamide adenine dinucleotide phosphate  (cytosol)
   Genes: g.3133.peg.2915 or g.3133.peg.971 or g.3133.peg.1033 or g.3133.peg.1377 or g.3133.peg.3732 or g.3133.peg.504

87. enoyl-[acyl-carrier-protein] reductase (NADPH) (n-C14:0) (EAR140y), EC 1.3.1.10
   proton + Nicotinamide adenine dinucleotide phosphate - reduced + trans-Tetradec-2-enoyl-[acyl-carrier protein] → Myristoyl-ACP (n-C14:0ACP) + Nicotinamide adenine dinucleotide phosphate  (cytosol)
   Genes: g.3133.peg.3140

88. 14mtpentdec2eACP[c][e]:nad[c]P+ oxidoreductase (A-specific) (EAR14M15), EC 1.3.1.10
   14-methyl-trans-pentadec-2-enoyl-ACP + proton + Nicotinamide adenine dinucleotide phosphate - reduced → 14-methyl-pentadecanoyl-ACP + Nicotinamide adenine dinucleotide phosphate  (cytosol)
   Genes: g.3133.peg.3140

89. 14-methyl-trans-pentadec-2-enoyl-ACPNAD+ oxidoreductase (A-specific) (EAR14M15x), EC 1.3.1.9
   14-methyl-trans-pentadec-2-enoyl-ACP + proton + Nicotinamide adenine dinucleotide - reduced → 14-methyl-pentadecanoyl-ACP + Nicotinamide adenine dinucleotide  (cytosol)
   Genes: g.3133.peg.2951

90. enoyl-[acyl-carrier-protein] reductase (NADH) (n-C16:0) (EAR160x), EC 1.3.1.9
   proton + Nicotinamide adenine dinucleotide - reduced + trans-Hexadec-2-enoyl-[acyl-carrier protein] → Nicotinamide adenine dinucleotide + Palmitoyl-ACP (n-C16:0ACP)  (cytosol)
   Genes: g.3133.peg.2951

91. 3-oxoacyl-[acyl-carrier-protein] synthase (n-C18:0) (3OAS180), EC 2.3.1.41
   proton + Malonyl-[acyl-carrier protein] + Palmitoyl-ACP (n-C16:0ACP) → 3-Oxooctadecanoyl-[acyl-carrier protein] + acyl carrier protein + Carbon dioxide  (cytosol)
   Genes: (g.3133.peg.2567 or g.3133.peg.2626 or g.3133.peg.1521) and (g.3133.peg.2258 or g.3133.peg.2873)

92. 3-oxoacyl-[acyl-carrier-protein] reductase (n-C18:0) (3OAR180), EC 1.1.1.100
   3-Oxooctadecanoyl-[acyl-carrier protein] + proton + Nicotinamide adenine dinucleotide phosphate - reduced ⇌ (R)-3-Hydroxyoctadecanoyl-[acyl-carrier protein] + Nicotinamide adenine dinucleotide phosphate  (cytosol)
   Genes: g.3133.peg.504 or g.3133.peg.3732 or g.3133.peg.1377 or g.3133.peg.1033 or g.3133.peg.971 or g.3133.peg.2915

93. enoyl-[acyl-carrier-protein] reductase (NADPH) (n-C16:0) (EAR160y), EC 1.3.1.10
   proton + Nicotinamide adenine dinucleotide phosphate - reduced + trans-Hexadec-2-enoyl-[acyl-carrier protein] → Nicotinamide adenine dinucleotide phosphate + Palmitoyl-ACP (n-C16:0ACP)  (cytosol)
   Genes: g.3133.peg.3140

94. enoyl-[acyl-carrier-protein] reductase (NADH) (n-C18:0) (EAR180x), EC 1.3.1.9
   proton + Nicotinamide adenine dinucleotide - reduced + trans-octadec-2-enoyl-[acyl-carrier protein] → Nicotinamide adenine dinucleotide + Octadecanoyl-ACP (n-C18:0ACP)  (cytosol)
   Genes: g.3133.peg.2951

95. enoyl-[acyl-carrier-protein] reductase (NADPH) (n-C18:0) (EAR180y), EC 1.3.1.10
   proton + Nicotinamide adenine dinucleotide phosphate - reduced + trans-octadec-2-enoyl-[acyl-carrier protein] → Nicotinamide adenine dinucleotide phosphate + Octadecanoyl-ACP (n-C18:0ACP)  (cytosol)
   Genes: g.3133.peg.3140

96. enoyl-[acyl-carrier-protein] reductase (NADH) (n-C4:0) (EAR40x), EC 1.3.1.9
   But-2-enoyl-[acyl-carrier protein] + proton + Nicotinamide adenine dinucleotide - reduced → Butyryl-ACP (n-C4:0ACP) + Nicotinamide adenine dinucleotide  (cytosol)
   Genes: g.3133.peg.2951

97. 3-oxoacyl-[acyl-carrier-protein] synthase (n-C6:0) (3OAS60), EC 2.3.1.41
   Butyryl-ACP (n-C4:0ACP) + proton + Malonyl-[acyl-carrier protein] → 3-Oxohexanoyl-[acyl-carrier protein] + acyl carrier protein + Carbon dioxide  (cytosol)
   Genes: (g.3133.peg.2626 or g.3133.peg.1521 or g.3133.peg.2567) and (g.3133.peg.2873 or g.3133.peg.2258)

98. 3-oxoacyl-[acyl-carrier-protein] reductase (n-C6:0) (3OAR60), EC 1.1.1.100
   3-Oxohexanoyl-[acyl-carrier protein] + proton + Nicotinamide adenine dinucleotide phosphate - reduced ⇌ (R)-3-Hydroxyhexanoyl-[acyl-carrier protein] + Nicotinamide adenine dinucleotide phosphate  (cytosol)
   Genes: g.3133.peg.1377 or g.3133.peg.3732 or g.3133.peg.504 or g.3133.peg.971 or g.3133.peg.2915 or g.3133.peg.1033

99. enoyl-[acyl-carrier-protein] reductase (NADPH) (n-C4:0) (EAR40y), EC 1.3.1.10
   But-2-enoyl-[acyl-carrier protein] + proton + Nicotinamide adenine dinucleotide phosphate - reduced → Butyryl-ACP (n-C4:0ACP) + Nicotinamide adenine dinucleotide phosphate  (cytosol)
   Genes: g.3133.peg.3140

100. 4mtpent2eACP[c][e]:nad[c]P+ oxidoreductase (A-specific) (EAR4M5), EC 1.3.1.10
   4-methyl-trans-pent-2-enoyl-ACP + proton + Nicotinamide adenine dinucleotide phosphate - reduced → 4-methyl-pentanoyl-ACP + Nicotinamide adenine dinucleotide phosphate  (cytosol)
   Genes: g.3133.peg.3140

101. 4-methyl-pentanoyl-ACPmalonyl-[acyl-carrier-protein] C-acyltransferase (decarboxylating) (3OAS4M5), EC 2.3.1.41
   4-methyl-pentanoyl-ACP + proton + Malonyl-[acyl-carrier protein] → 6-methyl-3-oxo-heptanoyl-ACP + acyl carrier protein + Carbon dioxide  (cytosol)
   Genes: (g.3133.peg.2626 or g.3133.peg.1521 or g.3133.peg.2567) and (g.3133.peg.2258 or g.3133.peg.2873)

102. 6-methyl-3-oxo-heptanoyl-ACPNADP+ oxidoreductase (3OAR6M7), EC 1.1.1.100
   6-methyl-3-oxo-heptanoyl-ACP + proton + Nicotinamide adenine dinucleotide phosphate - reduced ⇌ 6-methyl-3-hydroxy-heptanoyl-ACP + Nicotinamide adenine dinucleotide phosphate  (cytosol)
   Genes: g.3133.peg.2915 or g.3133.peg.971 or g.3133.peg.1033 or g.3133.peg.1377 or g.3133.peg.3732 or g.3133.peg.504

103. 4-methyl-trans-pent-2-enoyl-ACPNAD+ oxidoreductase (A-specific) (EAR4M5x), EC 1.3.1.9
   4-methyl-trans-pent-2-enoyl-ACP + proton + Nicotinamide adenine dinucleotide - reduced → 4-methyl-pentanoyl-ACP + Nicotinamide adenine dinucleotide  (cytosol)
   Genes: g.3133.peg.2951

104. enoyl-[acyl-carrier-protein] reductase (NADH) (n-C6:0) (EAR60x), EC 1.3.1.9
   proton + Nicotinamide adenine dinucleotide - reduced + trans-Hex-2-enoyl-[acyl-carrier protein] → Hexanoyl-ACP (n-C6:0ACP) + Nicotinamide adenine dinucleotide  (cytosol)
   Genes: g.3133.peg.2951

105. 3-oxoacyl-[acyl-carrier-protein] synthase (n-C8:0) (3OAS80), EC 2.3.1.41
   proton + Hexanoyl-ACP (n-C6:0ACP) + Malonyl-[acyl-carrier protein] → 3-Oxooctanoyl-[acyl-carrier protein] + acyl carrier protein + Carbon dioxide  (cytosol)
   Genes: (g.3133.peg.2567 or g.3133.peg.2626 or g.3133.peg.1521) and (g.3133.peg.2873 or g.3133.peg.2258)

106. 3-oxoacyl-[acyl-carrier-protein] reductase (n-C8:0) (3OAR80), EC 1.1.1.100
   3-Oxooctanoyl-[acyl-carrier protein] + proton + Nicotinamide adenine dinucleotide phosphate - reduced ⇌ (R)-3-Hydroxyoctanoyl-[acyl-carrier protein] + Nicotinamide adenine dinucleotide phosphate  (cytosol)
   Genes: g.3133.peg.1033 or g.3133.peg.971 or g.3133.peg.2915 or g.3133.peg.504 or g.3133.peg.3732 or g.3133.peg.1377

107. enoyl-[acyl-carrier-protein] reductase (NADPH) (n-C6:0) (EAR60y), EC 1.3.1.10
   proton + Nicotinamide adenine dinucleotide phosphate - reduced + trans-Hex-2-enoyl-[acyl-carrier protein] → Hexanoyl-ACP (n-C6:0ACP) + Nicotinamide adenine dinucleotide phosphate  (cytosol)
   Genes: g.3133.peg.3140

108. 6mthept2eACP[c][e]:nad[c]P+ oxidoreductase (A-specific) (EAR6M7), EC 1.3.1.10
   6-methyl-trans-hept-2-enoyl-ACP + proton + Nicotinamide adenine dinucleotide phosphate - reduced → 6-methyl-heptanoyl-ACP + Nicotinamide adenine dinucleotide phosphate  (cytosol)
   Genes: g.3133.peg.3140

109. 6-methyl-heptanoyl-ACPmalonyl-[acyl-carrier-protein] C-acyltransferase (decarboxylating) (3OAS6M7), EC 2.3.1.41
   6-methyl-heptanoyl-ACP + proton + Malonyl-[acyl-carrier protein] → 8-methyl-3-oxo-nonanoyl-ACP + acyl carrier protein + Carbon dioxide  (cytosol)
   Genes: (g.3133.peg.2258 or g.3133.peg.2873) and (g.3133.peg.2567 or g.3133.peg.2626 or g.3133.peg.1521)

110. 8-methyl-3-oxo-nonanoyl-ACPNADP+ oxidoreductase (3OAR8M9), EC 1.1.1.100
   8-methyl-3-oxo-nonanoyl-ACP + proton + Nicotinamide adenine dinucleotide phosphate - reduced ⇌ 8-methyl-3-hydroxy-nonanoyl-ACP + Nicotinamide adenine dinucleotide phosphate  (cytosol)
   Genes: g.3133.peg.1033 or g.3133.peg.971 or g.3133.peg.2915 or g.3133.peg.3732 or g.3133.peg.504 or g.3133.peg.1377

111. 6-methyl-trans-hept-2-enoyl-ACPNAD+ oxidoreductase (A-specific) (EAR6M7x), EC 1.3.1.9
   6-methyl-trans-hept-2-enoyl-ACP + proton + Nicotinamide adenine dinucleotide - reduced → 6-methyl-heptanoyl-ACP + Nicotinamide adenine dinucleotide  (cytosol)
   Genes: g.3133.peg.2951

112. enoyl-[acyl-carrier-protein] reductase (NADH) (n-C8:0) (EAR80x), EC 1.3.1.9
   proton + Nicotinamide adenine dinucleotide - reduced + trans-Oct-2-enoyl-[acyl-carrier protein] → Nicotinamide adenine dinucleotide + Octanoyl-ACP (n-C8:0ACP)  (cytosol)
   Genes: g.3133.peg.2951

113. 3-oxoacyl-[acyl-carrier-protein] synthase (n-C10:0) (3OAS100), EC 2.3.1.41
   proton + Malonyl-[acyl-carrier protein] + Octanoyl-ACP (n-C8:0ACP) → 3-Oxodecanoyl-[acyl-carrier protein] + acyl carrier protein + Carbon dioxide  (cytosol)
   Genes: (g.3133.peg.2626 or g.3133.peg.1521 or g.3133.peg.2567) and (g.3133.peg.2873 or g.3133.peg.2258)

114. 3-oxoacyl-[acyl-carrier-protein] reductase (n-C10:0) (3OAR100), EC 1.1.1.100
   3-Oxodecanoyl-[acyl-carrier protein] + proton + Nicotinamide adenine dinucleotide phosphate - reduced ⇌ (R)-3-Hydroxydecanoyl-[acyl-carrier protein] + Nicotinamide adenine dinucleotide phosphate  (cytosol)
   Genes: g.3133.peg.504 or g.3133.peg.3732 or g.3133.peg.1377 or g.3133.peg.1033 or g.3133.peg.2915 or g.3133.peg.971

115. enoyl-[acyl-carrier-protein] reductase (NADPH) (n-C8:0) (EAR80y), EC 1.3.1.10
   proton + Nicotinamide adenine dinucleotide phosphate - reduced + trans-Oct-2-enoyl-[acyl-carrier protein] → Nicotinamide adenine dinucleotide phosphate + Octanoyl-ACP (n-C8:0ACP)  (cytosol)
   Genes: g.3133.peg.3140

116. 8mtnon2eACP[c][e]:nad[c]P+ oxidoreductase (A-specific) (EAR8M9), EC 1.3.1.10
   8-methyl-trans-non-2-enoyl-ACP + proton + Nicotinamide adenine dinucleotide phosphate - reduced → 8-methyl-nonanoyl-ACP + Nicotinamide adenine dinucleotide phosphate  (cytosol)
   Genes: g.3133.peg.3140

117. 8-methyl-nonanoyl-ACPmalonyl-[acyl-carrier-protein] C-acyltransferase (decarboxylating) (3OAS8M9), EC 2.3.1.41
   8-methyl-nonanoyl-ACP + proton + Malonyl-[acyl-carrier protein] → 10-methyl-3-oxo-undecanoyl-ACP + acyl carrier protein + Carbon dioxide  (cytosol)
   Genes: (g.3133.peg.2567 or g.3133.peg.1521 or g.3133.peg.2626) and (g.3133.peg.2258 or g.3133.peg.2873)

118. 10-methyl-3-oxo-undecanoyl-ACPNADP+ oxidoreductase (3OAR10M11), EC 1.1.1.100
   10-methyl-3-oxo-undecanoyl-ACP + proton + Nicotinamide adenine dinucleotide phosphate - reduced ⇌ 10-methyl-3-hydroxy-undecanoyl-ACP + Nicotinamide adenine dinucleotide phosphate  (cytosol)
   Genes: g.3133.peg.1033 or g.3133.peg.2915 or g.3133.peg.971 or g.3133.peg.3732 or g.3133.peg.504 or g.3133.peg.1377

119. 8-methyl-trans-non-2-enoyl-ACPNAD+ oxidoreductase (A-specific) (EAR8M9x), EC 1.3.1.9
   8-methyl-trans-non-2-enoyl-ACP + proton + Nicotinamide adenine dinucleotide - reduced → 8-methyl-nonanoyl-ACP + Nicotinamide adenine dinucleotide  (cytosol)
   Genes: g.3133.peg.2951

120. 3-hydroxyacyl-CoA dehydratase (3-hydroxyisobutyryl-CoA) (ECOAH12), EC 4.2.1.17
   2-Methylprop-2-enoyl-CoA + Water → (S)-3-Hydroxyisobutyryl-CoA  (cytosol)
   Genes: g.3133.peg.3057 or g.3133.peg.1288 or g.3133.peg.27

121. 2-Methylprop-2-enoyl-CoA (2-Methylbut-2-enoyl-CoA) (ECOAH9), EC 4.2.1.17
   2-methylcrotonoyl-CoA(4-) + Water ⇌ (2S,3S)-3-hydroxy-2-methylbutanoyl-CoA(4-)  (cytosol)
   Genes: (g.3133.peg.27 or g.3133.peg.1288 or g.3133.peg.3057) or g.3133.peg.455

122. 3-hydroxyacyl-CoA dehydrogenase (2-Methylacetoacetyl-CoA) (HACD9), EC 1.1.1.35
   (2S,3S)-3-hydroxy-2-methylbutanoyl-CoA(4-) + Nicotinamide adenine dinucleotide ⇌ 2-methylacetoacetyl-CoA(4-) + proton + Nicotinamide adenine dinucleotide - reduced  (cytosol)
   Genes: (g.3133.peg.455 and g.3133.peg.455) or g.3133.peg.455

123. fatty-acid--CoA ligase (tetradecanoate) (FACOAL140)
   ATP + Coenzyme A + tetradecanoate (n-C14:0) ⇌ AMP + Diphosphate + Tetradecanoyl-CoA (n-C14:0CoA)  (cytosol)
   Genes: g.3133.peg.3096 or g.3133.peg.2651 or g.3133.peg.3289 or g.3133.peg.1862 or g.3133.peg.595 or g.3133.peg.2815 or g.3133.peg.3372 or g.3133.peg.3010 or g.3133.peg.3101 or g.3133.peg.1641 or g.3133.peg.3241 or g.3133.peg.1215 or g.3133.peg.2670 or g.3133.peg.3302 or g.3133.peg.3646 or g.3133.peg.2253 or g.3133.peg.2818

124. C160 Fatty Acid Activation (FACOAL160i), EC 6.2.1.3
   ATP + Coenzyme A + Hexadecanoate (n-C16:0) → AMP + Palmitoyl-CoA (n-C16:0CoA) + Diphosphate  (cytosol)
   Genes: (g.3133.peg.2815 or g.3133.peg.595 or g.3133.peg.3289 or g.3133.peg.2651 or g.3133.peg.1862 or g.3133.peg.3096 or g.3133.peg.2818 or g.3133.peg.2253 or g.3133.peg.3646 or g.3133.peg.3302 or g.3133.peg.2670 or g.3133.peg.1215 or g.3133.peg.3241 or g.3133.peg.1641 or g.3133.peg.3101 or g.3133.peg.3010 or g.3133.peg.3372) or g.3133.peg.3646

125. Fatty-Acid- Coenzyme A Ligase (Hexadecenoate) (FACOAL161)
   ATP + Coenzyme A + Hexadecenoate (n-C16:1) ⇌ AMP + Hexadecenoyl-CoA (n-C16:1CoA) + Diphosphate  (cytosol)
   Genes: g.3133.peg.3289 or g.3133.peg.1862 or g.3133.peg.2651 or g.3133.peg.3096 or g.3133.peg.2815 or g.3133.peg.595 or g.3133.peg.3101 or g.3133.peg.3010 or g.3133.peg.1641 or g.3133.peg.3372 or g.3133.peg.2818 or g.3133.peg.2253 or g.3133.peg.3646 or g.3133.peg.2670 or g.3133.peg.3302 or g.3133.peg.1215 or g.3133.peg.3241

126. C180 Fatty Acid Activation (FACOAL180i), EC 6.2.1.3
   ATP + Coenzyme A + octadecanoate (n-C18:0) → AMP + Diphosphate + Stearoyl-CoA (n-C18:0CoA)  (cytosol)
   Genes: g.3133.peg.595 or g.3133.peg.2815 or g.3133.peg.3096 or g.3133.peg.1862 or g.3133.peg.3289 or g.3133.peg.2651 or g.3133.peg.3241 or g.3133.peg.1215 or g.3133.peg.2670 or g.3133.peg.3302 or g.3133.peg.3646 or g.3133.peg.2253 or g.3133.peg.2818 or g.3133.peg.3372 or g.3133.peg.3101 or g.3133.peg.3010 or g.3133.peg.1641

127. C181 Fatty Acid Activation (FACOAL181i), EC 6.2.1.3
   ATP + Coenzyme A + octadecenoate (n-C18:1) → AMP + Octadecenoyl-CoA (n-C18:1CoA) + Diphosphate  (cytosol)
   Genes: g.3133.peg.2818 or g.3133.peg.2253 or g.3133.peg.3646 or g.3133.peg.3302 or g.3133.peg.2670 or g.3133.peg.1215 or g.3133.peg.3241 or g.3133.peg.3010 or g.3133.peg.1641 or g.3133.peg.3101 or g.3133.peg.3372 or g.3133.peg.2815 or g.3133.peg.595 or g.3133.peg.2651 or g.3133.peg.3289 or g.3133.peg.1862 or g.3133.peg.3096

128. fatty-acid--CoA ligase (ANTEISO15) (FACOALAI15), EC 6.2.1.3
   ATP + Coenzyme A + Fatty acid (Anteiso-C15:0) ⇌ fa4coa,Anteiso-C15:0 CoA Anteisopentadecanoyl-CoA + AMP + Diphosphate  (cytosol)
   Genes: g.3133.peg.3302 or g.3133.peg.2670 or g.3133.peg.1215 or g.3133.peg.3241 or g.3133.peg.2818 or g.3133.peg.2253 or g.3133.peg.3646 or g.3133.peg.3101 or g.3133.peg.1641 or g.3133.peg.3010 or g.3133.peg.3372 or g.3133.peg.595 or g.3133.peg.2815 or g.3133.peg.3096 or g.3133.peg.1862 or g.3133.peg.3289 or g.3133.peg.2651

129. fatty-acid--CoA ligase (ANTEISO17) (FACOALAI17), EC 6.2.1.3
   ATP + Coenzyme A + Fatty acid (Anteiso-C17:0) ⇌ fa12coa,Anteiso-C17:0 CoA Anteisoheptadecanoyl-CoA + AMP + Diphosphate  (cytosol)
   Genes: g.3133.peg.3646 or g.3133.peg.2253 or g.3133.peg.2818 or g.3133.peg.1215 or g.3133.peg.3241 or g.3133.peg.2670 or g.3133.peg.3302 or g.3133.peg.3372 or g.3133.peg.1641 or g.3133.peg.3010 or g.3133.peg.3101 or g.3133.peg.2815 or g.3133.peg.595 or g.3133.peg.3289 or g.3133.peg.1862 or g.3133.peg.2651 or g.3133.peg.3096

130. fatty-acid--CoA ligase (ISO14) (FACOALI14), EC 6.2.1.3
   ATP + Coenzyme A + Fatty acid (Iso-C14:0) ⇌ AMP + fa1coa,Iso-C14:0 CoA Isotetradecanoyl-CoA + Diphosphate  (cytosol)
   Genes: g.3133.peg.2818 or g.3133.peg.3646 or g.3133.peg.2253 or g.3133.peg.2670 or g.3133.peg.3302 or g.3133.peg.3241 or g.3133.peg.1215 or g.3133.peg.3101 or g.3133.peg.1641 or g.3133.peg.3010 or g.3133.peg.3372 or g.3133.peg.2815 or g.3133.peg.595 or g.3133.peg.1862 or g.3133.peg.3289 or g.3133.peg.2651 or g.3133.peg.3096

131. fatty-acid--CoA ligase (ISO15) (FACOALI15), EC 6.2.1.3
   ATP + Coenzyme A + Fatty acid (Iso-C15:0) ⇌ AMP + fa3coa,Iso-C15:0 CoA Isopentadecanoyl-CoA + Diphosphate  (cytosol)
   Genes: g.3133.peg.595 or g.3133.peg.2815 or g.3133.peg.3096 or g.3133.peg.3289 or g.3133.peg.2651 or g.3133.peg.1862 or g.3133.peg.2670 or g.3133.peg.3302 or g.3133.peg.3241 or g.3133.peg.1215 or g.3133.peg.2818 or g.3133.peg.2253 or g.3133.peg.3646 or g.3133.peg.3010 or g.3133.peg.1641 or g.3133.peg.3101 or g.3133.peg.3372

132. fatty-acid--CoA ligase (ISO16) (FACOALI16), EC 6.2.1.3
   ATP + Coenzyme A + Fatty acid (iso-C16:0) ⇌ AMP + fa6coa,Iso-C16:0 CoA Isohexadecanoyl-CoA + Diphosphate  (cytosol)
   Genes: g.3133.peg.3241 or g.3133.peg.1215 or g.3133.peg.2670 or g.3133.peg.3302 or g.3133.peg.2253 or g.3133.peg.3646 or g.3133.peg.2818 or g.3133.peg.3372 or g.3133.peg.1641 or g.3133.peg.3101 or g.3133.peg.3010 or g.3133.peg.595 or g.3133.peg.2815 or g.3133.peg.3096 or g.3133.peg.3289 or g.3133.peg.2651 or g.3133.peg.1862

133. fatty-acid--CoA ligase (ISO17) (FACOALI17), EC 6.2.1.3
   ATP + Coenzyme A + Fatty acid (Iso-C17:0) ⇌ AMP + fa11coa, Iso-C17:0 CoA Isoheptadecanoyl-CoA + Diphosphate  (cytosol)
   Genes: g.3133.peg.1641 or g.3133.peg.3010 or g.3133.peg.3101 or g.3133.peg.3372 or g.3133.peg.2818 or g.3133.peg.2253 or g.3133.peg.3646 or g.3133.peg.2670 or g.3133.peg.3302 or g.3133.peg.3241 or g.3133.peg.1215 or g.3133.peg.3289 or g.3133.peg.2651 or g.3133.peg.1862 or g.3133.peg.3096 or g.3133.peg.2815 or g.3133.peg.595

134. 3-hydroxyacyl-CoA dehydrogenase (acetoacetyl-CoA) (HACD1), EC 1.1.1.35
   Acetoacetyl-CoA + proton + Nicotinamide adenine dinucleotide - reduced ⇌ (S)-3-hydroxybutanoyl-CoA(4-) + Nicotinamide adenine dinucleotide  (cytosol)
   Genes: (g.3133.peg.455 and g.3133.peg.455) or g.3133.peg.455

135. 3-hydroxyacyl-CoA dehydratase (3-hydroxybutanoyl-CoA) (ECOAH1), EC 4.2.1.17
   (S)-3-hydroxybutanoyl-CoA(4-) ⇌ crotonoyl-CoA(4-) + Water  (cytosol)
   Genes: g.3133.peg.3057 or g.3133.peg.1288 or g.3133.peg.27

136. 3-hydroxyacyl-CoA dehydrogenase (3-oxohexanoyl-CoA) (HACD2), EC 1.1.1.35
   3-Oxohexanoyl-CoA + proton + Nicotinamide adenine dinucleotide - reduced ⇌ (S)-3-Hydroxyhexanoyl-CoA + Nicotinamide adenine dinucleotide  (cytosol)
   Genes: (g.3133.peg.455 and g.3133.peg.455) or g.3133.peg.455

137. 3-hydroxyacyl-CoA dehydrogenase (3-oxooctanoyl-CoA) (HACD3), EC 1.1.1.35
   3-Oxooctanoyl-CoA + proton + Nicotinamide adenine dinucleotide - reduced ⇌ (S)-3-Hydroxyoctanoyl-CoA + Nicotinamide adenine dinucleotide  (cytosol)
   Genes: (g.3133.peg.455 and g.3133.peg.455) or g.3133.peg.455

138. 3-hydroxyacyl-CoA dehydratase (3-hydroxyoctanoyl-CoA) (ECOAH3), EC 4.2.1.17
   (S)-3-Hydroxyoctanoyl-CoA ⇌ Water + trans-Oct-2-enoyl-CoA  (cytosol)
   Genes: g.3133.peg.3057 or g.3133.peg.27 or g.3133.peg.1288

139. 3-hydroxyacyl-CoA dehydrogenase (3-oxodecanoyl-CoA) (HACD4), EC 1.1.1.35
   3-Oxodecanoyl-CoA + proton + Nicotinamide adenine dinucleotide - reduced ⇌ (S)-3-Hydroxydecanoyl-CoA + Nicotinamide adenine dinucleotide  (cytosol)
   Genes: (g.3133.peg.455 and g.3133.peg.455) or g.3133.peg.455

140. 3-hydroxyacyl-CoA dehydratase (3-hydroxydecanoyl-CoA) (ECOAH4), EC 4.2.1.17
   (S)-3-Hydroxydecanoyl-CoA ⇌ trans-Dec-2-enoyl-CoA + Water  (cytosol)
   Genes: g.3133.peg.1288 or g.3133.peg.27 or g.3133.peg.3057

141. 3-hydroxyacyl-CoA dehydrogenase (3-oxododecanoyl-CoA) (HACD5), EC 1.1.1.35
   3-Oxododecanoyl-CoA + proton + Nicotinamide adenine dinucleotide - reduced ⇌ (S)-3-Hydroxydodecanoyl-CoA + Nicotinamide adenine dinucleotide  (cytosol)
   Genes: (g.3133.peg.455 and g.3133.peg.455) or g.3133.peg.455

142. 3-hydroxyacyl-CoA dehydratase (3-hydroxydodecanoyl-CoA) (ECOAH5), EC 4.2.1.17
   (S)-3-Hydroxydodecanoyl-CoA ⇌ trans-Dodec-2-enoyl-CoA + Water  (cytosol)
   Genes: g.3133.peg.1288 or g.3133.peg.27 or g.3133.peg.3057

143. 3-hydroxyacyl-CoA dehydrogenase (3-oxotetradecanoyl-CoA) (HACD6), EC 1.1.1.35
   3-Oxotetradecanoyl-CoA + proton + Nicotinamide adenine dinucleotide - reduced ⇌ (S)-3-Hydroxytetradecanoyl-CoA + Nicotinamide adenine dinucleotide  (cytosol)
   Genes: (g.3133.peg.455 and g.3133.peg.455) or g.3133.peg.455

144. 3-hydroxyacyl-CoA dehydratase (3-hydroxytetradecanoyl-CoA) (ECOAH6), EC 4.2.1.17
   (S)-3-Hydroxytetradecanoyl-CoA ⇌ Water + trans-Tetradec-2-enoyl-CoA  (cytosol)
   Genes: g.3133.peg.3057 or g.3133.peg.27 or g.3133.peg.1288

145. 3-hydroxyacyl-CoA dehydrogenase (3-oxohexadecanoyl-CoA) (HACD7), EC 1.1.1.35
   3-oxopalmitoyl-CoA(4-) + proton + Nicotinamide adenine dinucleotide - reduced ⇌ (S)-3-Hydroxyhexadecanoyl-CoA + Nicotinamide adenine dinucleotide  (cytosol)
   Genes: (g.3133.peg.455 and g.3133.peg.455) or g.3133.peg.455

146. 3-hydroxyacyl-CoA dehydratase (3-hydroxyhexadecanoyl-CoA) (ECOAH7), EC 4.2.1.17
   (S)-3-Hydroxyhexadecanoyl-CoA ⇌ Water + trans-Hexadec-2-enoyl-CoA  (cytosol)
   Genes: g.3133.peg.27 or g.3133.peg.1288 or g.3133.peg.3057

147. 3-hydroxyadipyl-CoA dehydrogenase (NADH) (HADPCOADH3), EC 1.1.1.35
   (3S)-3-Hydroxyadipyl-CoA + Nicotinamide adenine dinucleotide → proton + Nicotinamide adenine dinucleotide - reduced + 3-Oxoadipyl-CoA  (cytosol)
   Genes: (g.3133.peg.455 and g.3133.peg.455) or g.3133.peg.455

148. beta-ketoacyl-ACP synthase (KAS14), EC 2.3.1.41
   Acetyl-ACP + proton + Malonyl-[acyl-carrier protein] → acyl carrier protein + Acetoacetyl-ACP + Carbon dioxide  (cytosol)
   Genes: (g.3133.peg.2258 or g.3133.peg.2873) and (g.3133.peg.2567 or g.3133.peg.2626 or g.3133.peg.1521)

149. 3-oxoacyl-[acyl-carrier-protein] reductase (n-C4:0) (3OAR40), EC 1.1.1.100
   Acetoacetyl-ACP + proton + Nicotinamide adenine dinucleotide phosphate - reduced ⇌ (3R)-3-Hydroxyacyl-[acyl-carrier protein] + Nicotinamide adenine dinucleotide phosphate  (cytosol)
   Genes: g.3133.peg.1033 or g.3133.peg.2915 or g.3133.peg.971 or g.3133.peg.504 or g.3133.peg.3732 or g.3133.peg.1377